O-Antigen repeat unit biosynthesis - Salmonella enterica subsp. enterica serovar Enteritidis OLF-SE1-1019-1
KEGG pathway senl00542
Organism: Salmonella enterica subsp. enterica serovar Enteritidis OLF-SE1-1019-1 (Prokaryotes > Bacteria > Enterobacteria > Salmonella)
The steps and any description are KEGG's general ones. This genome's genes are matched to them by orthology.
Class: Metabolism > Glycan biosynthesis and metabolism

Genes:
- IY59_19685: UDP-phosphate N-acetylglucosaminyl 1-phosphate transferase [K02851; EC 2.7.8.33, 2.7.8.35]
